Path2Models BMID000000140295: beta-Alanine metabolism
Organism: Eubacterium rectale (strain ATCC 33656 / VPI 0990)
3 reactions and 3 genes.
The model assigns no subsystems; reactions are grouped by the KEGG pathway of their KEGG reaction, so a group may be only a fragment of its pathway. Arrows are two-way because the pipeline did not curate directions.

1. S-adenosylmethioninamine:spermidine 3-aminopropyltransferase (MNXR4895_i), EC 2.5.1.16, 2.5.1.22
   H(+) + 5'-S-methyl-5'-thioadenosine + spermine(4+) <-> spermidine(3+) + S-adenosylmethioninaminium  (intracellular)
   Genes: EUBREC_3344

2. (R)-Pantoate:beta-alanine ligase (AMP-forming) (MNXR4088_i), EC 6.3.2.1
   H(+) + diphosphate(3-) + AMP + (R)-pantothenate <-> beta-alanine zwitterion + ATP + (R)-pantoate  (intracellular)
   Genes: EUBREC_2500

3. L-aspartate 1-carboxy-lyase (beta-alanine-forming) (MNXR855_i), EC 4.1.1.11, 4.1.1.15
   H(+) + L-aspartate(1-) <-> CO(2) + beta-alanine zwitterion  (intracellular)
   Genes: EUBREC_2499